One subsystem of R_intestinalis_L182 (cumbof/muODE), a genome-scale metabolic model of an organism or community that the file does not name: 12 reactions and 6 genes.

1. L-Aspartate:2-oxoglutarate aminotransferase, EC 2.6.1.1, 2.6.1.57, 2.6.1.27
   2-Oxoglutarate + L-Aspartate <-> L-Glutamate + Oxaloacetate  (cytosol)
   Genes: LR027880_1_1170 or LR027880_1_3158 or LR027880_1_3171 or LR027880_1_3347 or LR027880_1_3882

2. L-Tryptophan:2-oxoglutarate aminotransferase, EC 2.6.1.1, 2.6.1.57, 2.6.1.27
   2-Oxoglutarate + L-Tryptophan <-> L-Glutamate + Indolepyruvate  (cytosol)
   Genes: LR027880_1_1170 or LR027880_1_3158 or LR027880_1_3171 or LR027880_1_3347 or LR027880_1_3882

3. L-Phenylalanine:2-oxoglutarate aminotransferase, EC 2.6.1.1, 2.6.1.57, 2.6.1.27
   2-Oxoglutarate + L-Phenylalanine <-> L-Glutamate + Phenylpyruvate  (cytosol)
   Genes: LR027880_1_1170 or LR027880_1_3158 or LR027880_1_3171 or LR027880_1_3347 or LR027880_1_3882

4. L-Tyrosine:2-oxoglutarate aminotransferase, EC 2.6.1.1, 2.6.1.57, 2.6.1.27
   2-Oxoglutarate + L-Tyrosine <-> L-Glutamate + p-hydroxyphenylpyruvate  (cytosol)
   Genes: LR027880_1_1170 or LR027880_1_3158 or LR027880_1_3171 or LR027880_1_3347 or LR027880_1_3882

5. L-Cysteine:2-oxoglutarate aminotransferase, EC 2.6.1.1, 2.6.1.57, 2.6.1.27
   2-Oxoglutarate + L-Cysteine <-> L-Glutamate + Mercaptopyruvate  (cytosol)
   Genes: LR027880_1_1170 or LR027880_1_3158 or LR027880_1_3171 or LR027880_1_3347 or LR027880_1_3882

6. L-Cysteate:2-oxoglutarate aminotransferase, EC 2.6.1.1, 2.6.1.57, 2.6.1.27
   2-Oxoglutarate + L-Cysteate <-> L-Glutamate + 3-Sulfopyruvate  (cytosol)
   Genes: LR027880_1_1170 or LR027880_1_3158 or LR027880_1_3171 or LR027880_1_3347 or LR027880_1_3882

7. 3-Sulfino-L-alanine:2-oxoglutarate aminotransferase, EC 2.6.1.1, 2.6.1.57, 2.6.1.27
   2-Oxoglutarate + 3-Sulfinoalanine <-> L-Glutamate + 3-Sulfinopyruvate  (cytosol)
   Genes: LR027880_1_1170 or LR027880_1_3158 or LR027880_1_3171 or LR027880_1_3347 or LR027880_1_3882

8. 5-Hydroxy-L-tryptophan:2-oxoglutarate aminotransferase, EC 2.6.1.1, 2.6.1.57, 2.6.1.27
   2-Oxoglutarate + 5-Hydroxy-L-tryptophan <-> L-Glutamate + 5-Hydroxyindolepyruvate  (cytosol)
   Genes: LR027880_1_1170 or LR027880_1_3158 or LR027880_1_3171 or LR027880_1_3347 or LR027880_1_3882

9. L-erythro-4-Hydroxyglutamate:2-oxoglutarate aminotransferase, EC 2.6.1.1, 2.6.1.57, 2.6.1.27
   2-Oxoglutarate + (2S,4R)-2-amino-4-hydroxypentanedioate <-> L-Glutamate + (2R)-2-hydroxy-4-oxopentanedioate  (cytosol)
   Genes: LR027880_1_1170 or LR027880_1_3158 or LR027880_1_3171 or LR027880_1_3347 or LR027880_1_3882

10. 3-(aryl)acrylate reductase, EC 1.3.8.15
   ETF-Reduced + (E)-Cinnamate -> H+ + ETF-Oxidized + Phenylpropanoate  (cytosol)
   Genes: LR027880_1_615

11. 3-(aryl)acrylate reductase, EC 1.3.8.15
   ETF-Reduced + (2E)-3-(1H-indol-3-yl)prop-2-enoate -> H+ + ETF-Oxidized + 3-(1H-indol-3-yl)propanoate  (cytosol)
   Genes: LR027880_1_615

12. 3-(aryl)acrylate reductase, EC 1.3.8.15
   ETF-Reduced + 4-Coumarate -> H+ + ETF-Oxidized + Phloretate  (cytosol)
   Genes: LR027880_1_615

Subsystem: PWY-8017-2